Thiamine metabolism in an organism or community that the file does not name
Subsystem of 1496.2543.PATRIC.KEGGprot.bhi (csbl/cdifficile_diet_interactions), a genome-scale metabolic model of an organism or community that the file does not name. It holds 9 reactions and 16 genes.
The model file names no subsystems; reactions are grouped by the subsystem or pathway that their identifiers have in BiGG, VMH, KEGG or MetaCyc, so a group may be only a fragment of its pathway.
Identifiers like beo:BEH_07000 are KEGG genes, often of other species, which seem to stand in for this genome's matching genes.

1. Hydroxyethylthiazole Kinase, EC 2.7.1.50
   4-Methyl-5--2-hydroxyethyl-thiazole + ATP <=> ADP + H+ + 4-Methyl-5--2-phosphoethyl-thiazole  (cytosol)
   Genes: beo:BEH_07000 or cdc:CD196_1523 or bmet:BMMGA3_07545

2. Tmp-Ppase, EC 2.5.1.3
   4-Methyl-5--2-phosphoethyl-thiazole + 4-Amino-2-methyl-5-diphosphomethylpyrimidine + H+ <=> PPi + Thiamine phosphate  (cytosol)
   Genes: cdf:CD630_17060 or pbj:VN24_01925 or cdc:CD196_1524

3. Rxnqt-4191.D, EC 3.1.3.-, 3.1.3.100, 3.1.3.2
   Thiamine phosphate + H2O => Thiamin + Phosphate + H+  (cytosol)
   Genes: psuu:Psuf_007680 or llm:llmg_1854 or cdc:CD196_3166 or ddh:Desde_2778 or cdf:CD630_25760

4. Thiamine Pyrophosphokinase, EC 2.7.6.2
   ATP + Thiamin <=> AMP + TPP + H+  (cytosol)
   Genes: cdc:CD196_2413 or jpo:G7058_02120

5. Thiamin Diphosphate Phosphohydrolase, EC 3.6.1.15
   TPP + H2O <=> Phosphate + H+ + Thiamine phosphate  (cytosol)
   Genes: psuu:Psuf_007680 or cdc:CD196_3166 or ddh:Desde_2778 or cdf:CD630_25760

6. Hydroxymethylpyrimidine Kinase (Phosphorylating), EC 2.7.1.49
   Toxopyrimidine + ATP <=> ADP + H+ + 4-Amino-5-phosphomethyl-2-methylpyrimidine  (cytosol)
   Genes: cdf:CD630_15990

7. Hydroxymethylpyrimidine Phosphokinase, EC 2.7.4.7
   4-Amino-5-phosphomethyl-2-methylpyrimidine + ATP <=> ADP + 4-Amino-2-methyl-5-diphosphomethylpyrimidine  (cytosol)
   Genes: cdf:CD630_15990

8. 2-(2-carboxy-4-methylthiazol-5-yl)ethyl phosphate isomerase, EC 5.3.99.10
   (2R,5Z)-4-methyl-5-[2-(phosphonatooxy)ethylidene]-2,5-dihydro-1,3-thiazole-2-carboxylate => 2-(2-Carboxy-4-methylthiazol-5-yl)ethyl phosphate  (cytosol)
   Genes: bthi:BTK_04255

9. 1-Deoxy-D-Xylulose-5-Phosphate Synthase, EC 2.2.1.7
   Pyruvate + H+ + Glyceraldehyde3-phosphate => CO2 + 1-deoxy-D-xylulose5-phosphate  (cytosol)
   Genes: cdc:CD196_1067